One subsystem of GCA_051201525.1 (dienerlab/2026_strain_course), a genome-scale metabolic model of an organism or community that the file does not name: 33 reactions and 1 gene.

1. Butanoate:CoA ligase (AMP-forming), EC 6.2.1.2, 6.2.1.3
   ATP + CoA + Butyrate → PPi + H+ + AMP + Butyryl-CoA  (cytosol)
   Genes: CP170812_1_879
   KEGG R01176; MetaNetX MNXR106852

2. Palmitate:CoA ligase (AMP-forming), EC 6.2.1.2, 6.2.1.3
   ATP + CoA + Palmitate → PPi + H+ + AMP + Palmitoyl-CoA  (cytosol)
   Genes: CP170812_1_879
   KEGG R01280; MetaNetX MNXR99153

3. FACOAL140(ISO), EC 6.2.1.2, 6.2.1.3
   ATP + CoA + fa1 → PPi + AMP + fa1coa  (cytosol)
   Genes: CP170812_1_879

4. FACOAL150(anteiso), EC 6.2.1.2, 6.2.1.3
   ATP + CoA + fa4 → PPi + AMP + fa4coa  (cytosol)
   Genes: CP170812_1_879

5. FACOAL150(ISO), EC 6.2.1.2, 6.2.1.3
   ATP + CoA + fa3 → PPi + AMP + fa3coa  (cytosol)
   Genes: CP170812_1_879

6. FACOAL160(ISO), EC 6.2.1.2, 6.2.1.3
   ATP + CoA + fa6 → PPi + AMP + fa6coa  (cytosol)
   Genes: CP170812_1_879

7. FACOAL170(anteiso), EC 6.2.1.2, 6.2.1.3
   ATP + CoA + fa12 → PPi + AMP + fa12coa  (cytosol)
   Genes: CP170812_1_879

8. FACOAL170(ISO), EC 6.2.1.2, 6.2.1.3
   ATP + CoA + fa11 → PPi + AMP + fa11coa  (cytosol)
   Genes: CP170812_1_879

9. acyl-coenzyme A ligase, EC 6.2.1.2, 6.2.1.3
   ATP + CoA + Myristic acid → PPi + H+ + AMP + Myristoyl-CoA  (cytosol)
   Genes: CP170812_1_879

10. fatty-acid-CoA ligase (decanoate transport via vectoral Co-A coupling), EC 6.2.1.2, 6.2.1.3
   ATP [cytosol] + CoA [cytosol] + H+ [extracellular space] + Decanoate [extracellular space] → PPi [cytosol] + 2 H+ [cytosol] + AMP [cytosol] + Decanoyl-CoA [cytosol]
   Genes: CP170812_1_879

11. fatty-acid-CoA ligase (dodecanoate transport via vectoral Co-A coupling), EC 6.2.1.2, 6.2.1.3
   ATP [cytosol] + CoA [cytosol] + H+ [extracellular space] + ddca [extracellular space] → PPi [cytosol] + 2 H+ [cytosol] + AMP [cytosol] + Lauroyl-CoA [cytosol]
   Genes: CP170812_1_879

12. fatty-acid-CoA ligase (tetradecanoate transport via vectoral Co-A coupling), EC 6.2.1.2, 6.2.1.3
   ATP [cytosol] + CoA [cytosol] + H+ [extracellular space] + Myristic acid [extracellular space] → PPi [cytosol] + 2 H+ [cytosol] + AMP [cytosol] + Myristoyl-CoA [cytosol]
   Genes: CP170812_1_879

13. fatty-acid-CoA ligase (tetradecenoate transport via vectoral Co-A coupling), EC 6.2.1.2, 6.2.1.3
   ATP [cytosol] + CoA [cytosol] + H+ [extracellular space] + tetradecenoate [extracellular space] → PPi [cytosol] + H+ [cytosol] + AMP [cytosol] + Tetradecenoyl-CoA [cytosol]
   Genes: CP170812_1_879

14. fatty-acid-CoA ligase (hexadecanoate transport via vectoral Co-A coupling), EC 6.2.1.2, 6.2.1.3
   ATP [cytosol] + CoA [cytosol] + H+ [extracellular space] + Palmitate [extracellular space] → PPi [cytosol] + 2 H+ [cytosol] + AMP [cytosol] + Palmitoyl-CoA [cytosol]
   Genes: CP170812_1_879

15. fatty-acid-CoA ligase (hexadecenoate transport via vectoral Co-A coupling), EC 6.2.1.2, 6.2.1.3
   ATP [cytosol] + CoA [cytosol] + H+ [extracellular space] + hexadecenoate [extracellular space] → PPi [cytosol] + H+ [cytosol] + AMP [cytosol] + Hexadecenoyl-CoA [cytosol]
   Genes: CP170812_1_879

16. fatty-acid-CoA ligase (octadecanoate transport via vectoral Co-A coupling), EC 6.2.1.2, 6.2.1.3
   ATP [cytosol] + CoA [cytosol] + H+ [extracellular space] + ocdca [extracellular space] → PPi [cytosol] + 2 H+ [cytosol] + AMP [cytosol] + strcoa [cytosol]
   Genes: CP170812_1_879

17. fatty-acid-CoA ligase (octadecenoate transport via vectoral Co-A coupling), EC 6.2.1.2, 6.2.1.3
   ATP [cytosol] + CoA [cytosol] + H+ [extracellular space] + octadecenoate [extracellular space] → PPi [cytosol] + H+ [cytosol] + AMP [cytosol] + Octadecenoyl-CoA [cytosol]
   Genes: CP170812_1_879

18. fatty-acid-CoA ligase (hexanoate transport via vectoral Co-A coupling), EC 6.2.1.2, 6.2.1.3
   ATP [cytosol] + CoA [cytosol] + H+ [extracellular space] + Hexanoate [extracellular space] → PPi [cytosol] + 2 H+ [cytosol] + AMP [cytosol] + Hexanoyl-CoA [cytosol]
   Genes: CP170812_1_879

19. fatty-acid-CoA ligase (octanoate transport via vectoral Co-A coupling), EC 6.2.1.2, 6.2.1.3
   ATP [cytosol] + CoA [cytosol] + H+ [extracellular space] + octanoate [extracellular space] → PPi [cytosol] + 2 H+ [cytosol] + AMP [cytosol] + Octanoyl-CoA [cytosol]
   Genes: CP170812_1_879

20. octanoyl-CoA ligase, EC 6.2.1.2, 6.2.1.3
   ATP + CoA + octanoate → PPi + H+ + AMP + Octanoyl-CoA  (cytosol)
   Genes: CP170812_1_879
   MetaNetX MNXR99205

21. fatty-acid--CoA ligase (octadecynoate), EC 6.2.1.2, 6.2.1.3
   ATP + CoA + octadecynoate → PPi + AMP + Octadecynoyl-CoA  (cytosol)
   Genes: CP170812_1_879

22. acyl-coenzyme A ligase, EC 6.2.1.2, 6.2.1.3
   ATP + CoA + ocdca → PPi + H+ + AMP + strcoa  (cytosol)
   Genes: CP170812_1_879
   MetaNetX MNXR99164

23. acyl-coenzyme A ligase, EC 6.2.1.2, 6.2.1.3
   ATP + CoA + ddca → PPi + H+ + AMP + Lauroyl-CoA  (cytosol)
   Genes: CP170812_1_879
   MetaNetX MNXR120051

24. fatty-acid--CoA ligase (decanoate), peroxisomal, EC 6.2.1.2, 6.2.1.3
   ATP + CoA + Decanoate → PPi + H+ + AMP + Decanoyl-CoA  (cytosol)
   Genes: CP170812_1_879
   MetaNetX MNXR118203

25. fatty-acid--CoA ligase (Iso-C16:1), EC 6.2.1.2, 6.2.1.3
   ATP + CoA + Fatty acid (Iso-C16:1) ⇌ PPi + H+ + AMP + Iso-C16:1 CoA  (cytosol)
   Genes: CP170812_1_879

26. fatty-acid--CoA ligase (anteiso-C17:1), EC 6.2.1.2, 6.2.1.3
   ATP + CoA + Fatty acid (Anteiso-C17:1) ⇌ PPi + H+ + AMP + Anteiso-C17:1 CoA  (cytosol)
   Genes: CP170812_1_879

27. fatty-acid--CoA ligase (Iso-C17:1), EC 6.2.1.2, 6.2.1.3
   ATP + CoA + Fatty acid (Iso-C17:1) ⇌ PPi + H+ + AMP + Iso-C17:1 CoA  (cytosol)
   Genes: CP170812_1_879

28. fatty-acid--CoA ligase (Iso-C14:0), EC 6.2.1.2, 6.2.1.3
   ATP + CoA + fa1 → PPi + AMP + Iso-C14:0 CoA  (cytosol)
   Genes: CP170812_1_879

29. fatty-acid--CoA ligase (anteiso-C15:0), EC 6.2.1.2, 6.2.1.3
   ATP + CoA + fa4 → PPi + AMP + Anteiso-C15:0 CoA  (cytosol)
   Genes: CP170812_1_879

30. fatty-acid--CoA ligase (Iso-C15:0), EC 6.2.1.2, 6.2.1.3
   ATP + CoA + fa3 → PPi + AMP + Iso-C15:0 CoA  (cytosol)
   Genes: CP170812_1_879

31. fatty-acid--CoA ligase (Iso-C16:0), EC 6.2.1.2, 6.2.1.3
   ATP + CoA + fa6 → PPi + AMP + Iso-C16:0 CoA  (cytosol)
   Genes: CP170812_1_879

32. fatty-acid--CoA ligase (Iso-C17:0), EC 6.2.1.2, 6.2.1.3
   ATP + CoA + fa11 → PPi + AMP + Iso-C17:0 CoA  (cytosol)
   Genes: CP170812_1_879

33. acyl coa transferase (c18:1(c9)), EC 6.2.1.2, 6.2.1.3
   ATP + CoA + Oleate → PPi + H+ + AMP + cis-octadec-9-enoyl-coa  (cytosol)
   Genes: CP170812_1_879
   MetaNetX MNXR122919

Subsystem: octane oxidation